One subsystem of AOryzifermentans (Anna-cell/mimeco), a genome-scale metabolic model of an organism or community that the file does not name: 3 reactions and 1 gene.

1. 5-Methylthio-5-deoxy-D-ribose-1-phosphate ketol-isomerase, EC 5.3.1.23
   methylthioribose-1-phosphate <=> methylthioribulose-1-phosphate  (cytosol)
   Genes: WP_089179551.1

2. S-methyl-5-thioribose-1-phosphate isomerase, EC 5.3.1.23
   5-Deoxyribose-1-phosphate <=> 5-deoxy-D-ribulose-1-phosphate-c0  (cytosol)
   Genes: WP_089179551.1

3. 5-deoxyribulose-1-phosphate aldolase, EC 4.1.2.62
   5-deoxy-D-ribulose-1-phosphate-c0 <=> Acetaldehyde + Glycerone-phosphate  (cytosol)

Subsystem: 5'-deoxyadenosine degradation II